Transport of unknown mechanism in an organism or community that the file does not name
Subsystem of W293_S158.asm1 (Gibbons-Lab/2023_cdiff_venturelli), a genome-scale metabolic model of an organism or community that the file does not name. It holds 11 reactions and 1 gene.
The model file names no subsystems; reactions are grouped by the subsystem or pathway that their identifiers have in BiGG, VMH, KEGG or MetaCyc, so a group may be only a fragment of its pathway.

1. 4 Aminobenzoate mitochondrial transport via diffusion
   4-Aminobenzoate [cytosol] <=> 4-Aminobenzoate [extracellular space]
   MetaNetX MNXR94995

2. Acetamide transport, extracellular
   Acetamide [extracellular space] => Acetamide [cytosol]
   MetaNetX MNXR95496

3. Release of biotin across the basolatral membrane
   Biotin [cytosol] <=> Biotin [extracellular space]
   Genes: W293_S158_k141_82_65
   Rhea 28458, 28459; MetaNetX MNXR96333

4. DH23t
   2,3-Dihydroxybenzoate [cytosol] + H+ [cytosol] => 2,3-dihydroxybenzoate [extracellular space]

5. HAMt
   Hydroxylamine [extracellular space] => Hydroxylamine [cytosol]

6. IBTOLt
   Isobutanol [cytosol] => Isobutanol [extracellular space]

7. IBUTt
   Isobutyric acid [cytosol] => Isobutyric acid [extracellular space]

8. ICAPt
   Isocaproate [cytosol] => Isocaproate [extracellular space]

9. M4POt
   4-methylphenol [cytosol] => 4-methylphenol [extracellular space]

10. Thiamine transprot (passive - red blood cell)
   Thiamin [extracellular space] <=> Thiamin [cytosol]
   MetaNetX MNXR131128

11. TMAMt
   Trimethylamine [extracellular space] <=> Trimethylamine [cytosol]